One subsystem of output_orthofinder_from_LF82 (PaulineGHG/aucomana), a genome-scale metabolic model of an organism or community that the file does not name: 4 reactions and 5 genes.

reaction | equation | compartment | EC | gene rule | PMID
Carbamoyl-phosphate synthase | 2 ATP + hydrogencarbonate + L-glutamine + H2O => L-glutamate + carbamoyl phosphate + 2 ADP + phosphate + 2 H+ | cytosol | - | (EC042_0034) or (EC042_0035) | -
Ornithine carbamoyltransferase chain I (EC213 3) | L-ornithine + carbamoyl phosphate <=> H+ + L-citrulline + phosphate | cytosol | - | EC042_4729 | -
Argininosuccinate synthase | L-aspartate + ATP + L-citrulline => H+ + L-arginino-succinate + diphosphate + AMP | cytosol | - | EC042_3463 | -
Argininosuccinate lyase | L-arginino-succinate <=> fumarate + L-arginine | cytosol | - | EC042_4335 | -

Subsystem: L-arginine biosynthesis I (via L-ornithine)